One subsystem of AGORA 1.03 Neisseria subflava NJ9703, a genome-scale metabolic model of Neisseria subflava NJ9703: 14 reactions and 16 genes.

reaction | equation | compartment | EC | gene rule | PMID
ATP phosphoribosyltransferase | ATP + 5-Phospho-alpha-D-ribose 1-diphosphate -> Diphosphate + 1-(5-Phosphoribosyl)-ATP | cytosol | 2.4.2.17 | 546268.4.peg.1126 or 546268.4.peg.2184 or 546268.4.peg.862 | -
phosphoribosyl-ATP pyrophosphatase | Water + 1-(5-Phosphoribosyl)-ATP -> proton + Diphosphate + 1-(5-Phosphoribosyl)-AMP | cytosol | 3.6.1.31 | g.2187.peg.2109 and g.2187.peg.2243 | -
phosphoribosyl-AMP cyclohydrolase | Water + 1-(5-Phosphoribosyl)-AMP -> 1-(5-Phosphoribosyl)-5-[(5-phosphoribosylamino)methylideneamino]imidazole-4-carboxamide | cytosol | 3.5.4.19 | g.2187.peg.2109 and g.2187.peg.2243 | -
1-(5-phosphoribosyl)-5-[(5-phosphoribosylamino)methylideneamino)imidazole-4-carboxamide isomerase | 1-(5-Phosphoribosyl)-5-[(5-phosphoribosylamino)methylideneamino]imidazole-4-carboxamide <-> 5-[(5-phospho-1-deoxyribulos-1-ylamino)methylideneamino]-1-(5-phosphoribosyl)imidazole-4-carboxamide | cytosol | 5.3.1.16 | g.2187.peg.2018 | -
Imidazole-glycerol-3-phosphate synthase | L-glutamine + 5-[(5-phospho-1-deoxyribulos-1-ylamino)methylideneamino]-1-(5-phosphoribosyl)imidazole-4-carboxamide -> 5-Amino-1-(5-Phospho-D-ribosyl)imidazole-4-carboxamide + D-erythro-1-(Imidazol-4-yl)glycerol 3-phosphate + L-glutamate(1-) + proton | cytosol | 2.4.2.-, 4.1.3.-, 4.3.2. | 546268.4.peg.861 | -
imidazoleglycerol-phosphate dehydratase | D-erythro-1-(Imidazol-4-yl)glycerol 3-phosphate -> Water + 3-(Imidazol-4-yl)-2-oxopropyl phosphate | cytosol | 4.2.1.19 | 546268.4.peg.859 | -
Histidinol-phosphate aminotransferase (EC 2.6.1.9) | 2-Oxoglutarate + L-Histidinol phosphate <-> L-glutamate(1-) + 3-(Imidazol-4-yl)-2-oxopropyl phosphate | cytosol | 2.6.1.9 | 546268.4.peg.858 | -
formimidoylglutamase | N-Formimidoyl-L-glutamate + Water + proton -> Formamide + L-glutamate(1-) | cytosol | 3.5.3.8 | g.2187.peg.1591 | -
histidinol-phosphatase | Water + L-Histidinol phosphate -> L-Histidinol + hydrogenphosphate | cytosol | 3.1.3.15 | 546268.4.peg.2120 | -
histidinol dehydrogenase | Water + L-Histidinol + 2 Nicotinamide adenine dinucleotide -> 3 proton + L-histidine + 2 Nicotinamide adenine dinucleotide - reduced | cytosol | 1.1.1.23 | 546268.4.peg.2186 or 546268.4.peg.866 | -
Histidine Decarboxylase | proton + L-histidine -> carbon dioxide + histamium | cytosol | 4.1.1.22, 4.1.1.28 | g.2187.peg.1737 | -
L-histidinol:NAD+ oxidoreductase | L-Histidinol + Nicotinamide adenine dinucleotide <-> proton + L-Histidinal + Nicotinamide adenine dinucleotide - reduced | cytosol | - | g.2187.peg.1407 or g.2187.peg.1407 | -
L-histidinal:NAD+ oxidoreductase | Water + L-Histidinal + Nicotinamide adenine dinucleotide -> 2 proton + L-histidine + Nicotinamide adenine dinucleotide - reduced | cytosol | - | g.2187.peg.1407 or g.2187.peg.1407 | -
Imidazole Acetaldeyde Dehydrogenase | Water + imidazole-4-acetaldehyde + Nicotinamide adenine dinucleotide -> 2 proton + imidazol-4-ylacetate + Nicotinamide adenine dinucleotide - reduced | cytosol | 1.2.1.3 | g.2187.peg.1097 | -

Subsystem: Histidine metabolism